One subsystem of 33043.0 (lanl/friendlyNets), a genome-scale metabolic model of Coprococcus eutactus: 3 reactions and 3 genes.
The model file names no subsystems; reactions are grouped by the subsystem or pathway that their identifiers have in BiGG, VMH, KEGG or MetaCyc, so a group may be only a fragment of its pathway.

- UDP-MurNAc + ATP + L-Alanine -> UDP-N-acetylmuramoyl-L-alanine + ADP + Phosphate + H+ in the cytosol. UDP-N-acetylmuramate:L-alanine ligase (ADP-forming) (EC 6.3.2.8), encoded by murC [WP_004852170.1].
- D-Glutamate + ATP + UDP-N-acetylmuramoyl-L-alanine -> ADP + Phosphate + H+ + UDP-N-acetylmuramoyl-L-alanyl-D-glutamate in the cytosol. UDP-N-acetylmuramoyl-L-alanine:D-glutamate ligase(ADP-forming) (EC 6.3.2.9), encoded by WP_044997713.1.
- L-Glutamate <-> D-Glutamate in the cytosol. glutamate racemase (EC 5.1.1.3), encoded by murI [WP_004849455.1].

Subsystem: D-Glutamine and D-glutamate metabolism